Organism: Saccharomyces cerevisiae
Category: Metabolite Pathway / Metabolic

Description
The biosynthesis of cardiolipin (CL) begins in the endoplasmic reticulum. Glycerone phosphate interacts with an NADPH resulting in the release of NADP and glycerol 3-phosphate. Glycerol 3-phosphate reacts with glycerol-3-phosphate O-acyltransferase resulting in the release of 1-acyl-sn-glycerol 3-phosphate (lysophosphatidic acid or LysoPA). The resulting compound reacts with an acyl-CoA via lysophosphatidate acyltransferase, resulting in the release of a phosphatidic acid (PA or 1,2-diacyl-sn-glycerol 3-phosphate). Phosphatidic acid is transported to the mitochondrial outer membrane. Once in, it gets transported into the mitochondrial inner membrane. The phosphatidic acid reacts with cytidine triphosphate through a phosphatidate cytidyltransferase resulting in the release of a CDP-diacylglycerol (CDP-DG). The resulting compound reacts with a glycerol 3-phosphate through a CDP-diacylglycerol-glycerol-3-phosphate 3-phosphatidyltransferase resulting in the release of cytidine monophosphate and phosphatidylglycerophosphate (PGP). PGP reacts with phosphatidylglycerophosphatase GEP4 resulting in the release of phosphatidylglycerol (PG). PG reacts with a CDP-DG through a cardiolipin synthase resulting in the release of CL and cytidine monophosphate. Cardiolipin remodelling begins with the removal of an acyl chain to form 1-monolysocardiolipin (1-MLCL) via the lipase Cld1p. This is followed by the enzyme Taz1p transferring an acyl chain from a phospholipid (e.g. phosphatidylcholine) to reform cardiolipin.

Proteins
Glycerol-3-phosphate O-acyltransferase 2 (GPT2, P36148); Glycerol-3-phosphate O-acyltransferase 1 (SCT1, P32784); acyl-CoA:lyso-phospholipid acyltransferase (ALE1, Q08548); Probable 1-acyl-sn-glycerol-3-phosphate acyltransferase (SLC1, P33333); Lipase 4 (TGL4, P36165); Lysophosphatidic acid:oleoyl-CoA acyltransferase 1 (LOA1, Q06508); Lipase 5 (TGL5, Q12043); CDP-diacylglycerol--glycerol-3-phosphate 3-phosphatidyltransferase (PGS1, P25578); Phosphatidate cytidylyltransferase, mitochondrial (TAM41, P53230); Phosphatidylglycerophosphatase GEP4, mitochondrial (GEP4, P38812); Protein UPS1, mitochondrial (UPS1, Q05776); Mitochondrial distribution and morphology protein 34 (MDM34, P53083); Phosphatidate cytidylyltransferase (CDS1, P38221); Mitochondrial distribution and morphology protein 35 (MDM35, O60200); Maintenance of mitochondrial morphology protein 1 (MMM1, P41800); Mitochondrial distribution and morphology protein 10 (MDM10, P18409); Mitochondrial distribution and morphology protein 12 (MDM12, Q92328); Cardiolipin synthase (CMP-forming) (CRD1, Q07560); lipase Cldp1 (CENPK1137D_3078, N1P9W4); transacylase Taz1p (CENPK1137D_1833, N1NWI7)

Metabolites
(2E)-Hexadecenoyl-CoA; 1-MLCL(0:0/12:0/16:0/16:1(9Z)); 1-palmitoylglycerol 3-phosphate; 2-MLCL(12:0/16:0/16:1(9Z)/0:0); CDP-DG(12:0/16:0); CDP-DG(16:1(9Z)/28:1(9Z)); CL(12:0/16:0/16:1(9Z)/28:1(9Z)); Coenzyme A; Cytidine monophosphate; Cytidine triphosphate; Glycerol 3-phosphate; Glycerone phosphate; Hydrogen Ion; NADP; NADPH; PA(12:0/16:0); PG(16:0/16:0); PGP(16:0/16:0); Palmityl-CoA; Phosphate; Pyrophosphate; Water

Steps
1. Hydrogen Ion + Glycerone phosphate + NADPH => NADP + Glycerol 3-phosphate
2. (2E)-Hexadecenoyl-CoA + Glycerol 3-phosphate => Coenzyme A + 1-palmitoylglycerol 3-phosphate; enzyme: Glycerol-3-phosphate O-acyltransferase (GPT2, SCT1)
3. Palmityl-CoA + 1-palmitoylglycerol 3-phosphate => Coenzyme A + PA(12:0/16:0); enzyme: oleoyl-CoA: lysophosphatidate acyltransferase (LOA1, ALE1, TGL4, SLC1, TGL5)
4. Transport: PA(12:0/16:0) [Mitochondrial Outer Membrane] => PA(12:0/16:0) [Inner Membrane]; transporter: Ups1/Mdm35p heterodimer (UPS1, MDM35)
5. Transport: PA(12:0/16:0) [Endoplasmic Reticulum] => PA(12:0/16:0) [Mitochondrial Outer Membrane]; transporter: ERMES COMPLEX (MMM1, MDM12, MDM10, MDM34)
6. PA(12:0/16:0) + Cytidine triphosphate + Hydrogen Ion => CDP-DG(12:0/16:0) + Pyrophosphate; enzyme: Phosphatidate cytidylyltransferase (CDS1, TAM41); EC 2.7.7.41
7. CDP-DG(12:0/16:0) + Glycerol 3-phosphate => Cytidine monophosphate + PGP(16:0/16:0) + Hydrogen Ion; enzyme: CDP-diacylglycerol--glycerol-3-phosphate 3-phosphatidyltransferase (PGS1); EC 2.7.8.5
8. Water + PGP(16:0/16:0) => PG(16:0/16:0) + Phosphate; enzyme: Phosphatidylglycerophosphatase GEP4, mitochondrial (GEP4); EC 3.1.3.27
9. PG(16:0/16:0) + CDP-DG(16:1(9Z)/28:1(9Z)) => Cytidine monophosphate + Hydrogen Ion + CL(12:0/16:0/16:1(9Z)/28:1(9Z)); enzyme: Cardiolipin synthase (CMP-forming) (CRD1); EC 2.7.8.41
10. CL(12:0/16:0/16:1(9Z)/28:1(9Z)) => CL(12:0/16:0/16:1(9Z)/28:1(9Z)) (the change is not specified)
11. CL(12:0/16:0/16:1(9Z)/28:1(9Z)) => 1-MLCL(0:0/12:0/16:0/16:1(9Z)); enzyme: lipase Cldp1 (CENPK1137D_3078)
12. 1-MLCL(0:0/12:0/16:0/16:1(9Z)) => 2-MLCL(12:0/16:0/16:1(9Z)/0:0)
13. 2-MLCL(12:0/16:0/16:1(9Z)/0:0) => 2-MLCL(12:0/16:0/16:1(9Z)/0:0) (the change is not specified)
14. 2-MLCL(12:0/16:0/16:1(9Z)/0:0) => CL(12:0/16:0/16:1(9Z)/28:1(9Z)); enzyme: transacylase Taz1p (CENPK1137D_1833)

References
PMID 8196651, PMID 7961476, PMID 15210723, PMID 7476212, PMID 8789261, PMID 9169874, PMID 11544256, PMID 8196765, PMID 24374639, PMID 7608137, PMID 1332308, PMID 8972579, PMID 8203164

Pathway: Cardiolipin Biosynthesis CL(12:0/16:0/16:1(9Z)/28:1(9Z)) (SMP0006414, PW007212)